GCA_000020225.1 (dienerlab/2026_strain_course): mycolyl-arabinogalactan-peptidoglycan complex biosynthesis
Organism: an organism or community that the file does not name
3 reactions and 1 gene.

1. UDPglucose 4-epimerase, EC 5.1.3.2
   UDP-glucose <=> UDP-galactose  (cytosol)
   Genes: CP001071_1_1128

2. UDP-N-acetyl-D-glucosamine 4-epimerase, EC 5.1.3.2
   UDP-N-acetylglucosamine <=> UDP-N-acetyl-D-galactosamine  (cytosol)
   Genes: CP001071_1_1128

3. dTDPglucose 4-epimerase, EC 5.1.3.2
   dTDPglucose <=> dTDP-galactose  (cytosol)
   Genes: CP001071_1_1128